Model Exported from COBRA Toolbox (emilpaulitz/PCM): MetaCyc:L-citrulline biosynthesis
Organism: Arabidopsis thaliana
4 reactions and 5 genes.

reaction | equation | compartment | EC | gene rule | PMID
R01398: Carbamoyl-phosphate:L-ornithine carbamoyltransferase | L-Ornithine + Carbamoyl phosphate <=> Orthophosphate + L-Citrulline | chloroplast | 2.1.3.3 | LOC100846818 | -
R03314: (spontaneous) | L-glutamic <=> H2O, water + H+, proton + (S)-1-pyrroline-5-carboxylate | chloroplast | - | - | -
R00551: L-arginine amidinohydrolase | H2O, water + L-Arginine <=> L-Ornithine + Urea | chloroplast | 3.5.3.1 | ARGAH2 [At4g08870] | -
R00667: L-ornithine:2-oxo-acid aminotransferase | alpha-Ketoglutarate, 2-Oxoglutarate + L-Ornithine + H+, proton <=> Glutamate + L-glutamic | chloroplast | 2.6.1.13 | GRMZM2G119583_T02.CDS or GRMZM2G119583_T01.CDS or GRMZM2G005973_T01.CDS | -